filtered-Reactions.tbl (DriesClose/Validation-PaRMMoSaHN): curacin A biosynthesis
Organism: an organism or community that the file does not name
3 reactions and 7 genes.

reaction | equation | compartment | EC | gene rule | PMID
rxn00174_c0: malonyl-CoA carboxy-lyase (acetyl-CoA-forming) | H+ + Malonyl-CoA → CO2 + Acetyl-CoA | cytosol | 4.1.1.9 | NOEMGP_14440 | -
rxn03674_c0: Methylmalonyl-CoA carboxy-lyase | Methylmalonyl-CoA → CO2 + Propionyl-CoA | cytosol | 4.1.1.9 | NOEMGP_14440 | -
rxn15539_c0: methylmalonyl-CoA carboxy-lyase | H+ + L-methylmalonyl-CoA → CO2 + Propionyl-CoA | cytosol | 7.2.4.3, 4.1.1.41 | (NOEMGP_03755 or NOEMGP_09870 or NOEMGP_18310) and (NOEMGP_03770 or NOEMGP_04045 or NOEMGP_11075 or NOEMGP_14440) | -